Path2Models BMID000000142592: Citrate cycle (TCA cycle)
Organism: Leuconostoc carnosum (strain JB16)
12 reactions and 8 genes.
The model assigns no subsystems; reactions are grouped by the KEGG pathway of their KEGG reaction, so a group may be only a fragment of its pathway. Arrows are two-way because the pipeline did not curate directions.

1. pyruvate:thiamin diphosphate acetaldehydetransferase (decarboxylating), EC 1.2.4.1, 2.2.1.6, 4.1.1.1
   H(+) + H(+) + pyruvate + Thiamine diphosphate <=> CO(2) + 2-Hydroxyethyl-ThPP  (intracellular)
   Genes: C270_05900 or C270_05905 or C270_01990 or C270_07125 or C270_07130 or C270_05890 or C270_05895

2. R03270, EC 1.2.4.1
   H(+) + [Dihydrolipoyllysine-residue acetyltransferase] S-acetyldihydrolipoyllysine + Thiamine diphosphate <=> 2-Hydroxyethyl-ThPP + Enzyme N6-(lipoyl)lysine  (intracellular)
   Genes: C270_05900 or C270_05905 or C270_05890 or C270_05895

3. enzyme N6-(dihydrolipoyl)lysine:NAD+ oxidoreductase, EC 1.8.1.4
   H(+) + NADH(2-) + Enzyme N6-(lipoyl)lysine <=> dihydrolipoylprotein + NAD(+)  (intracellular)
   Genes: C270_05890 or C270_05895 or C270_05900 or C270_05905

4. acetyl-CoA:enzyme N6-(dihydrolipoyl)lysine S-acetyltransferase, EC 2.3.1.12
   dihydrolipoylprotein + acetyl-CoA(4-) <=> CoA + [Dihydrolipoyllysine-residue acetyltransferase] S-acetyldihydrolipoyllysine  (intracellular)
   Genes: C270_05895 or C270_05890 or C270_05900 or C270_05905

5. succinyl-CoA:enzyme N6-(dihydrolipoyl)lysine S-succinyltransferase, EC 2.3.1.61
   dihydrolipoylprotein + succinyl-CoA(5-) <=> CoA + [Dihydrolipoyllysine-residue succinyltransferase] S-succinyldihydrolipoyllysine  (intracellular)
   Genes: C270_05890

6. R03316, EC 1.2.4.2
   [Dihydrolipoyllysine-residue succinyltransferase] S-succinyldihydrolipoyllysine + Thiamine diphosphate <=> 3-Carboxy-1-hydroxypropyl-ThPP + Enzyme N6-(lipoyl)lysine  (intracellular)
   Genes: C270_05890

7. R00621, EC 1.2.4.2
   2 H(+) + 2-oxoglutarate + Thiamine diphosphate <=> CO(2) + 3-Carboxy-1-hydroxypropyl-ThPP  (intracellular)
   Genes: C270_05890

8. pyruvate:ferredoxin 2-oxidoreductase (CoA-acetylating), EC 1.2.7.-, 1.2.7.1
   H(+) + CO(2) + reduced ferredoxin + acetyl-CoA(4-) <=> CoA + oxidized ferredoxin + pyruvate  (intracellular)
   Genes: C270_05890 or C270_05895 or C270_05900 or C270_05905

9. 2-oxoglutarate:ferredoxin oxidoreductase (decarboxylating), EC 1.2.7.3
   2 H(+) + CO(2) + 2 reduced ferredoxin + succinyl-CoA(5-) <=> CoA + 2 oxidized ferredoxin + 2-oxoglutarate  (intracellular)
   Genes: C270_05890

10. ATP:oxaloacetate carboxy-lyase (transphosphorylating;phosphoenolpyruvate-forming), EC 4.1.1.49
   CO(2) + ADP + phosphoenolpyruvate <=> ATP + oxaloacetate  (intracellular)
   Genes: C270_01830

11. GTP:oxaloacetate carboxy-lyase (adding GTP;phosphoenolpyruvate-forming), EC 4.1.1.32
   H(+) + oxaloacetate + GTP <=> CO(2) + GDP(2-) + phosphoenolpyruvate  (intracellular)
   Genes: C270_01830

12. ITP:oxaloacetate carboxy-lyase (adding ITP; phosphoenolpyruvate-forming), EC 4.1.1.32, 4.1.1.49
   H(+) + CO(2) + phosphoenolpyruvate + IDP <=> ITP(3-) + oxaloacetate  (intracellular)
   Genes: C270_01830

Genes: C270_05900, C270_05905, C270_01990, C270_07125, C270_07130, C270_05890, C270_05895, C270_01830